panAcinetobacter_radioresistens (opencobra/cobratoolbox): Tryptophan metabolism
Organism: an organism or community that the file does not name
13 reactions and 17 genes.

- 5-hydroxy-L-tryptophan + proton -> Carbon dioxide + Serotonin in the cytosol. 5-Hydroxy-L-Tryptophan Decarboxy-Lyase (EC 4.1.1.28), encoded by g.31202.CDS.1190.
- 5-hydroxykynurenine + proton -> 5-Hydroxykynurenamine + Carbon dioxide in the cytosol. 5-Hydroxykynurenamine Decarboxy-Lyase (EC 4.1.1.28), encoded by g.31202.CDS.1190.
- 2 Acetyl-CoA <-> Acetoacetyl-CoA + Coenzyme A in the cytosol. Acetyl Coenzyme A C-Acetyltransferase (EC 2.3.1.9), encoded by (g.31202.CDS.1556 or g.31202.CDS.1432 or g.31202.CDS.2849 or g.31202.CDS.511) or (g.31202.CDS.421 or g.31202.CDS.1958 or g.31202.CDS.511 or g.31202.CDS.1998 or g.31202.CDS.1556 or g.31202.CDS.1957 or g.31202.CDS.1432).
- chorismate + L-glutamine -> anthranilate + L-glutamate + proton + Pyruvate in the cytosol. anthranilate synthase (EC 4.1.3.27), encoded by 1217674.3.peg.1388 or 1217674.3.peg.622.
- anthranilate + 5-Phospho-alpha-D-ribose 1-diphosphate -> Diphosphate + N-(5-Phospho-D-ribosyl)anthranilate in the cytosol. anthranilate phosphoribosyltransferase (EC 2.4.2.18), encoded by 1217674.3.peg.623.
- N-(5-Phospho-D-ribosyl)anthranilate <-> 1-(2-Carboxyphenylamino)-1-deoxy-D-ribulose 5-phosphate in the cytosol. phosphoribosylanthranilate isomerase (EC 5.3.1.24), encoded by 1217674.3.peg.2044.
- 1-(2-Carboxyphenylamino)-1-deoxy-D-ribulose 5-phosphate + proton -> C-(3-Indolyl)-glycerol 3-phosphate + Carbon dioxide + Water in the cytosol. indole-3-glycerol-phosphate synthase (EC 4.1.1.48), encoded by 1217674.3.peg.624.
- C-(3-Indolyl)-glycerol 3-phosphate + L-serine -> Glyceraldehyde 3-phosphate + Water + L-tryptophan in the cytosol. tryptophan synthase (indoleglycerol phosphate) (EC 4.2.1.20), encoded by 1217674.3.peg.2045 or 1217674.3.peg.2051.
- proton + L-tryptophan -> Carbon dioxide + Tryptamine in the cytosol. L-Tryptophan Decarboxy-Lyase (EC 4.1.1.28), encoded by g.31202.CDS.1190.
- 2-Oxoglutarate + L-tryptophan <-> L-glutamate + Indolepyruvate in the cytosol. tryptophan transaminase (EC 2.6.1.27), encoded by 1217674.3.peg.2068.
- C-(3-Indolyl)-glycerol 3-phosphate -> Glyceraldehyde 3-phosphate + Indole in the cytosol. tryptophan synthase (indoleglycerol phosphate) (EC 4.1.2.8, 4.2.1.20), encoded by 1217674.3.peg.2045 or 1217674.3.peg.2051.
- Indole + L-serine -> Water + L-tryptophan in the cytosol. tryptophan synthase (indole) (EC 4.2.1.122, 4.2.1.20), encoded by 1217674.3.peg.2045 or 1217674.3.peg.2051.
- chorismate + Ammonium -> anthranilate + Water + proton + Pyruvate in the cytosol. anthranilate synthase 2 (EC 4.1.3.27), encoded by 1217674.3.peg.1388 or 1217674.3.peg.622.